One subsystem of Listeria_monocytogenes_4b_F2365 (opencobra/cobratoolbox), a genome-scale metabolic model of Listeria monocytogenes ATCC 19115: 19 reactions and 20 genes.

reaction | equation | compartment | EC | gene rule | PMID
L-2-amino-3-oxobutanoate decarboxylation (spontaneous) | proton + L-2-amino-3-oxobutanoic acid → carbon dioxide + ammonioacetone | cytosol | 1.1.1.381 | - | -
aspartate kinase, irreversible | ATP + L-aspartate(1-) → ADP + 4-Phospho-L-aspartate | cytosol | - | 265669.14.peg.1238 or 265669.14.peg.1446 or 265669.14.peg.2335 | -
aspartate-semialdehyde dehydrogenase | Nicotinamide adenine dinucleotide phosphate + hydrogenphosphate + L-Aspartate 4-semialdehyde ⇌ proton + Nicotinamide adenine dinucleotide phosphate - reduced + 4-Phospho-L-aspartate | cytosol | 1.2.1.11 | 265669.14.peg.1447 | -
glycerate dehydrogenase | proton + Nicotinamide adenine dinucleotide - reduced + 3-hydroxypyruvate ⇌ Nicotinamide adenine dinucleotide + D-glycerate | cytosol | - | 265669.14.peg.95 | -
Glycerate dehydrogenase (NADP) | proton + Nicotinamide adenine dinucleotide phosphate - reduced + 3-hydroxypyruvate ⇌ Nicotinamide adenine dinucleotide phosphate + D-glycerate | cytosol | - | 265669.14.peg.95 | -
homoserine dehydrogenase (NADH) | Nicotinamide adenine dinucleotide + L-homoserine ⇌ proton + Nicotinamide adenine dinucleotide - reduced + L-Aspartate 4-semialdehyde | cytosol | - | 265669.14.peg.2510 | -
homoserine dehydrogenase (NADPH) | Nicotinamide adenine dinucleotide phosphate + L-homoserine ⇌ proton + Nicotinamide adenine dinucleotide phosphate - reduced + L-Aspartate 4-semialdehyde | cytosol | 1.1.1.3 | 265669.14.peg.2510 | -
homoserine kinase | ATP + L-homoserine → proton + ADP + O-phosphonato-L-homoserine(2-) | cytosol | 2.7.1.39 | 265669.14.peg.202 or 265669.14.peg.2508 | -
threonine synthase | Water + O-phosphonato-L-homoserine(2-) → hydrogenphosphate + L-threonine | cytosol | 4.2.3.1 | 265669.14.peg.2509 | -
Threonine Aldolase | L-threonine ⇌ acetaldehyde + Glycine | cytosol | - | 265669.14.peg.329 | -
glycine-cleavage complex | proton + Glycine + Lipoylprotein → carbon dioxide + S-Aminomethyldihydrolipoylprotein | cytosol | 1.4.4.2 | 265669.14.peg.1359 or 265669.14.peg.1360 | -
glycine cleavage complex | 5,6,7,8-Tetrahydrofolate + S-Aminomethyldihydrolipoylprotein → Ammonium + Dihydrolipolprotein + 5,10-Methylenetetrahydrofolate | cytosol | 2.1.2.10 | 265669.14.peg.2386 and 265669.14.peg.1358 | -
glycine-cleavage complex | Nicotinamide adenine dinucleotide + Dihydrolipolprotein → proton + Nicotinamide adenine dinucleotide - reduced + Lipoylprotein | cytosol | 1.8.1.4 | (265669.14.peg.2386 and 265669.14.peg.1359 and 265669.14.peg.1360) or (265669.14.peg.2386) | -
glycine hydroxymethyltransferase, reversible | 5,6,7,8-Tetrahydrofolate + L-serine ⇌ Water + Glycine + 5,10-Methylenetetrahydrofolate | cytosol | 2.1.2.1 | 265669.14.peg.2502 | -
L-threonine deaminase | L-threonine → 2-Oxobutanoate + Ammonium | cytosol | 4.3.1.19 | 265669.14.peg.1999 | -
3-Phospho-D-glycerateNAD+ 2-oxidoreductase | Nicotinamide adenine dinucleotide + 3-Phospho-D-glycerate ⇌ proton + Nicotinamide adenine dinucleotide - reduced + 3-phosphonatooxypyruvate(3-) | cytosol | - | 265669.14.peg.1695 or 265669.14.peg.2804 | -
phosphoserine transaminase | L-glutamate(1-) + 3-phosphonatooxypyruvate(3-) → 2-Oxoglutarate + O-Phospho-L-serine | cytosol | 2.6.1.52 | 265669.14.peg.2805 | -
phosphoserine phosphatase (L-serine) | Water + O-Phospho-L-serine → hydrogenphosphate + L-serine | cytosol | 3.1.3.3 | 265669.14.peg.910 | -
phosphoserine phosphatase (d_Serine) | Water + D-O-Phosphoserine → hydrogenphosphate + D-serine | cytosol | 3.1.3.3 | 265669.14.peg.910 | -

Subsystem: Glycine, serine, alanine and threonine metabolism